One subsystem of Path2Models BMID000000142105, a genome-scale metabolic model of Acidovorax sp. KKS102: 8 reactions and 10 genes.
The model assigns no subsystems; reactions are grouped by the KEGG pathway of their KEGG reaction, so a group may be only a fragment of its pathway. Arrows are two-way because the pipeline did not curate directions.

1. R07671, EC 2.7.1.69
   ascorbate + Protein N(pi)-phospho-L-histidine <-> Protein histidine + L-ascorbate-6-phosphate  (intracellular)
   Genes: C380_01935
   KEGG R07671

2. D-Glucarate hydro-lyase, EC 4.2.1.40
   H2O + 5-dehydro-4-deoxy-D-glucarate(2-) <-> D-glucarate  (intracellular)
   Genes: C380_15200
   KEGG R02752

3. D-glucarate hydro-lyase, EC 4.2.1.40
   H2O + 2-dehydro-3-deoxy-D-glucarate(2-) <-> D-glucarate  (intracellular)
   Genes: C380_15200
   KEGG R08056

4. D-Glucuronolactone:NAD+ oxidoreductase, EC 1.2.1.3
   3 H(+) + NADH(2-) + D-glucarate <-> D-glucurono-6,3-lactone + 2 H2O + NAD(+)  (intracellular)
   Genes: C380_07075 or C380_09465 or C380_10495 or C380_19545
   KEGG R02957

5. galactarate hydro-lyase (5-dehydro-4-deoxy-D-glucarate-forming), EC 4.2.1.42
   H2O + 5-dehydro-4-deoxy-D-glucarate(2-) <-> D-galactarate  (intracellular)
   Genes: C380_19510
   KEGG R05608

6. 5-Dehydro-4-deoxy-D-glucarate hydro-lyase (decarboxylating), EC 4.2.1.41
   H(+) + 5-dehydro-4-deoxy-D-glucarate(2-) <-> CO(2) + H2O + 2,5-dioxopentanoate  (intracellular)
   Genes: C380_12440 or C380_15210
   KEGG R02279

7. 2,5-dioxopentanoate:NADP+ 5-oxidoreductase, EC 1.2.1.-, 1.2.1.26, 1.2.1.3
   H2O + NADP(+) + 2,5-dioxopentanoate <-> 2 H(+) + 2-oxoglutarate + NADPH  (intracellular)
   Genes: C380_07075 or C380_09465 or C380_10495 or C380_19545
   KEGG R00264

8. L-Gulono-1,4-lactone lactonohydrolase, EC 3.1.1.17, 3.1.1.25
   H2O + L-gulono-1,4-lactone <-> H(+) + L-gulonate  (intracellular)
   Genes: C380_13035
   KEGG R02933

Subsystem: Ascorbate and aldarate metabolism